AGORA2 Pseudomonas sp HPB0071: Pyrimidine synthesis
Organism: Pseudomonas sp HPB0071
9 reactions and 11 genes.
Reactions are grouped by the subsystem they have in other AGORA2 strains.

1. Carbamoyl-Phosphate Synthase (Glutamine-Hydrolysing), EC 6.3.5.5
   2 ATP + L-glutamine + H2O + Bicarbonate → 2 ADP + Carbamoyl phosphate + L-glutamate + 2 H+ + phosphate  (cytoplasm)
   Genes: HMPREF1487_RS11395 and HMPREF1487_RS11385

2. aspartate carbamoyltransferase, EC 2.1.3.2
   L-aspartate + Carbamoyl phosphate → N-Carbamoyl-L-aspartate + H+ + phosphate  (cytoplasm)
   Genes: HMPREF1487_RS04425

3. Dihydroorotase, EC 3.5.2.3
   (S)-dihydroorotate + H2O ⇌ N-Carbamoyl-L-aspartate + H+  (cytoplasm)
   Genes: HMPREF1487_RS16470 or HMPREF1487_RS04430

4. CTP Synthase (Glutamine), EC 6.3.4.2
   ATP + L-glutamine + H2O + UTP → ADP + CTP + L-glutamate + 2 H+ + phosphate  (cytoplasm)
   Genes: HMPREF1487_RS08535 or HMPREF1487_RS14405

5. dihydoorotic acid dehydrogenase (quinone8), EC 1.3.5.2
   (S)-dihydroorotate + Ubiquinone-8 → Orotate + Ubiquinol-8  (cytoplasm)
   Genes: HMPREF1487_RS17305

6. Orotidine-5-phosphate pyrophosphate phosphoribosyltransferase, EC 2.4.2.10
   Orotate + 5-Phospho-alpha-D-ribose 1-diphosphate → Orotidine 5-phosphate + Diphosphate  (cytoplasm)
   Genes: HMPREF1487_RS09650

7. Orotidine-5-Phosphate Decarboxylase, EC 4.1.1.23
   H+ + Orotidine 5-phosphate → CO2 + UMP  (cytoplasm)
   Genes: HMPREF1487_RS16175

8. dihydroorotic acid (menaquinone-8), EC 1.3.5.2
   (S)-dihydroorotate + Menaquinone 8 → Menaquinol 8 + Orotate  (cytoplasm)
   Genes: HMPREF1487_RS17305

9. yUMP synthetase, EC 4.2.1.70
   alpha-D-Ribose 5-phosphate + uracil ⇌ H2O + Pseudouridine 5-phosphate  (cytoplasm)
   Genes: HMPREF1487_RS21760